Reactions with no subsystem in an organism or community that the file does not name (part 8 of 17)
Subsystem of HepG2_ecModel (SysBioChalmers/EnzymeConstrained_humanModels), a genome-scale metabolic model of an organism or community that the file does not name. It holds 5228 reactions and 2070 genes.

1788. (arm)
   (4Z,7Z,10Z,13Z,16Z,19Z)-docosahexaenoyl-CoA + cholesterol -> pmet_HMR_3668  (endoplasmic reticulum)
   Genes: SOAT1 or SOAT2

1789. (arm)
   (11Z,14Z,17Z)-eicosatrienoyl-CoA + cholesterol -> pmet_HMR_3669  (endoplasmic reticulum)
   Genes: SOAT1 or SOAT2

1790. (arm)
   13,16,19-docosatrienoyl-CoA + cholesterol -> pmet_HMR_3670  (endoplasmic reticulum)
   Genes: SOAT1 or SOAT2

1791. (arm)
   10,13,16,19-docosatetraenoyl-CoA + cholesterol -> pmet_HMR_3671  (endoplasmic reticulum)
   Genes: SOAT1 or SOAT2

1792. (arm)
   12,15,18,21-tetracosatetraenoyl-CoA + cholesterol -> pmet_HMR_3672  (endoplasmic reticulum)
   Genes: SOAT1 or SOAT2

1793. (arm)
   cholesterol + linoleoyl-CoA -> pmet_HMR_3673  (endoplasmic reticulum)
   Genes: SOAT1 or SOAT2

1794. (arm)
   cholesterol + gamma-linolenoyl-CoA -> pmet_HMR_3674  (endoplasmic reticulum)
   Genes: SOAT1 or SOAT2

1795. (arm)
   cholesterol + dihomo-gamma-linolenoyl-CoA -> pmet_HMR_3675  (endoplasmic reticulum)
   Genes: SOAT1 or SOAT2

1796. (arm)
   arachidonyl-CoA + cholesterol -> pmet_HMR_3676  (endoplasmic reticulum)
   Genes: SOAT1 or SOAT2

1797. (arm)
   (7Z,10Z,13Z,16Z)-docosatetraenoyl-CoA + cholesterol -> pmet_HMR_3677  (endoplasmic reticulum)
   Genes: SOAT1 or SOAT2

1798. (arm)
   (9Z,12Z,15Z,18Z)-tetracosatetraenoyl-CoA + cholesterol -> pmet_HMR_3678  (endoplasmic reticulum)
   Genes: SOAT1 or SOAT2

1799. (arm)
   (6Z,9Z,12Z,15Z,18Z)-tetracosapentaenoyl-CoA + cholesterol -> pmet_HMR_3679  (endoplasmic reticulum)
   Genes: SOAT1 or SOAT2

1800. (arm)
   (4Z,7Z,10Z,13Z,16Z)-docosapentaenoyl-CoA + cholesterol -> pmet_HMR_3680  (endoplasmic reticulum)
   Genes: SOAT1 or SOAT2

1801. (arm)
   (11Z,14Z)-eicosadienoyl-CoA + cholesterol -> pmet_HMR_3681  (endoplasmic reticulum)
   Genes: SOAT1 or SOAT2

1802. (arm)
   (13Z,16Z)-docosadienoyl-CoA + cholesterol -> pmet_HMR_3682  (endoplasmic reticulum)
   Genes: SOAT1 or SOAT2

1803. (arm)
   10,13,16-docosatrienoyl-CoA + cholesterol -> pmet_HMR_3683  (endoplasmic reticulum)
   Genes: SOAT1 or SOAT2

1804. (arm)
   cholesterol-ester-laur + H2O -> pmet_HMR_3684  (endoplasmic reticulum)
   Genes: LIPA or CEL

1805. (arm)
   cholesterol-ester-tridec + H2O -> pmet_HMR_3685  (endoplasmic reticulum)
   Genes: LIPA or CEL

1806. (arm)
   cholesterol-ester-myrist + H2O -> pmet_HMR_3686  (endoplasmic reticulum)
   Genes: LIPA or CEL

1807. (arm)
   cholesterol-ester-9-tetrade + H2O -> pmet_HMR_3687  (endoplasmic reticulum)
   Genes: LIPA or CEL

1808. (arm)
   cholesterol-ester-7-tetrade + H2O -> pmet_HMR_3688  (endoplasmic reticulum)
   Genes: LIPA or CEL

1809. (arm)
   cholesterol-ester-5-tetra + H2O -> pmet_HMR_3689  (endoplasmic reticulum)
   Genes: LIPA or CEL

1810. (arm)
   cholesterol-ester-penta + H2O -> pmet_HMR_3690  (endoplasmic reticulum)
   Genes: LIPA or CEL

1811. (arm)
   cholesterol-ester-palm + H2O -> pmet_HMR_3691  (endoplasmic reticulum)
   Genes: LIPA or CEL

1812. (arm)
   cholesterol-ester-7-hexa + H2O -> pmet_HMR_3692  (endoplasmic reticulum)
   Genes: LIPA or CEL

1813. (arm)
   cholesterol-ester-palmn + H2O -> pmet_HMR_3693  (endoplasmic reticulum)
   Genes: LIPA or CEL

1814. (arm)
   cholesterol-ester-hepta + H2O -> pmet_HMR_3694  (endoplasmic reticulum)
   Genes: LIPA or CEL

1815. (arm)
   cholesterol-ester-10-hepta + H2O -> pmet_HMR_3695  (endoplasmic reticulum)
   Genes: LIPA or CEL

1816. (arm)
   cholesterol-ester-9-heptade + H2O -> pmet_HMR_3696  (endoplasmic reticulum)
   Genes: LIPA or CEL

1817. (arm)
   cholesterol-ester-stea + H2O -> pmet_HMR_3697  (endoplasmic reticulum)
   Genes: LIPA or CEL

1818. (arm)
   cholesterol-ester-13-octade + H2O -> pmet_HMR_3698  (endoplasmic reticulum)
   Genes: LIPA or CEL

1819. (arm)
   cholesterol-ester-cis-vac + H2O -> pmet_HMR_3699  (endoplasmic reticulum)
   Genes: LIPA or CEL

1820. (arm)
   cholesterol-ester-ol + H2O -> pmet_HMR_3700  (endoplasmic reticulum)
   Genes: LIPA or CEL

1821. (arm)
   cholesterol-ester-9-octa + H2O -> pmet_HMR_3701  (endoplasmic reticulum)
   Genes: LIPA or CEL

1822. (arm)
   cholesterol-ester-6,9-octa + H2O -> pmet_HMR_3703  (endoplasmic reticulum)
   Genes: LIPA or CEL

1823. (arm)
   cholesterol-ester-nanode + H2O -> pmet_HMR_3704  (endoplasmic reticulum)
   Genes: LIPA or CEL

1824. (arm)
   cholesterol-ester-eico + H2O -> pmet_HMR_3705  (endoplasmic reticulum)
   Genes: LIPA or CEL

1825. (arm)
   cholesterol-ester-13-eicose + H2O -> pmet_HMR_3706  (endoplasmic reticulum)
   Genes: LIPA or CEL

1826. (arm)
   cholesterol-ester-11-eico + H2O -> pmet_HMR_3707  (endoplasmic reticulum)
   Genes: LIPA or CEL

1827. (arm)
   cholesterol-ester-9-eicose + H2O -> pmet_HMR_3708  (endoplasmic reticulum)
   Genes: LIPA or CEL

1828. (arm)
   cholesterol-ester-8,11-eico + H2O -> pmet_HMR_3709  (endoplasmic reticulum)
   Genes: LIPA or CEL

1829. (arm)
   cholesterol-ester-5,8,11-eico + H2O -> pmet_HMR_3710  (endoplasmic reticulum)
   Genes: LIPA or CEL

1830. (arm)
   cholesterol-ester-heneico + H2O -> pmet_HMR_3711  (endoplasmic reticulum)
   Genes: LIPA or CEL

1831. (arm)
   cholesterol-ester-docosa + H2O -> pmet_HMR_3712  (endoplasmic reticulum)
   Genes: LIPA or CEL

1832. (arm)
   cholesterol-ester-13-docose + H2O -> pmet_HMR_3713  (endoplasmic reticulum)
   Genes: LIPA or CEL

1833. (arm)
   cholesterol-ester-11-docose + H2O -> pmet_HMR_3714  (endoplasmic reticulum)
   Genes: LIPA or CEL

1834. (arm)
   cholesterol-ester-trico + H2O -> pmet_HMR_3715  (endoplasmic reticulum)
   Genes: LIPA or CEL

1835. (arm)
   cholesterol-ester-tetraco + H2O -> pmet_HMR_3716  (endoplasmic reticulum)
   Genes: LIPA or CEL

1836. (arm)
   cholesterol-ester-15-tetra + H2O -> pmet_HMR_3717  (endoplasmic reticulum)
   Genes: LIPA or CEL

1837. (arm)
   cholesterol-ester-hexacosa + H2O -> pmet_HMR_3718  (endoplasmic reticulum)
   Genes: LIPA or CEL

1838. (arm)
   cholesterol-ester-hexecose + H2O -> pmet_HMR_3719  (endoplasmic reticulum)
   Genes: LIPA or CEL

1839. (arm)
   cholesterol-ester-linolen + H2O -> pmet_HMR_3720  (endoplasmic reticulum)
   Genes: LIPA or CEL

1840. (arm)
   cholesterol-ester-6,9,12,15-octa + H2O -> pmet_HMR_3721  (endoplasmic reticulum)
   Genes: LIPA or CEL

1841. (arm)
   cholesterol-ester-8,11,14,17-eico + H2O -> pmet_HMR_3722  (endoplasmic reticulum)
   Genes: LIPA or CEL

1842. (arm)
   cholesterol-ester-5,8,11,14,17-eico + H2O -> pmet_HMR_3723  (endoplasmic reticulum)
   Genes: LIPA or CEL

1843. (arm)
   cholesterol-ester-7,10,13,16,19-docosa + H2O -> pmet_HMR_3724  (endoplasmic reticulum)
   Genes: LIPA or CEL

1844. (arm)
   cholesterol-ester-9,12,15,18,21-tetra + H2O -> pmet_HMR_3725  (endoplasmic reticulum)
   Genes: LIPA or CEL

1845. (arm)
   cholesterol-ester-6,9,12,15,18,21-tetra + H2O -> pmet_HMR_3726  (endoplasmic reticulum)
   Genes: LIPA or CEL

1846. (arm)
   cholesterol-ester-4,7,10,13,16,19-doco + H2O -> pmet_HMR_3727  (endoplasmic reticulum)
   Genes: LIPA or CEL

1847. (arm)
   cholesterol-ester-11,14,17-eico + H2O -> pmet_HMR_3728  (endoplasmic reticulum)
   Genes: LIPA or CEL

1848. (arm)
   cholesterol-ester-13,16,19-doco + H2O -> pmet_HMR_3729  (endoplasmic reticulum)
   Genes: LIPA or CEL

1849. (arm)
   cholesterol-ester-lin + H2O -> pmet_HMR_3732  (endoplasmic reticulum)
   Genes: LIPA or CEL

1850. (arm)
   cholesterol-ester-gamma-lin + H2O -> pmet_HMR_3733  (endoplasmic reticulum)
   Genes: LIPA or CEL

1851. (arm)
   cholesterol-ester-dihomo-gamma + H2O -> pmet_HMR_3734  (endoplasmic reticulum)
   Genes: LIPA or CEL

1852. (arm)
   cholesterol-ester-arach + H2O -> pmet_HMR_3735  (endoplasmic reticulum)
   Genes: LIPA or CEL

1853. (arm)
   cholesterol-ester-7,10,13,16-docosa + H2O -> pmet_HMR_3736  (endoplasmic reticulum)
   Genes: LIPA or CEL

1854. (arm)
   cholesterol-ester-9,12,15,18-tetraco + H2O -> pmet_HMR_3737  (endoplasmic reticulum)
   Genes: LIPA or CEL

1855. (arm)
   cholesterol-ester-6,9,12,15,18-tetraco + H2O -> pmet_HMR_3738  (endoplasmic reticulum)
   Genes: LIPA or CEL

1856. (arm)
   cholesterol-ester-4,7,10,13,16-docosa + H2O -> pmet_HMR_3739  (endoplasmic reticulum)
   Genes: LIPA or CEL

1857. (arm)
   cholesterol-ester-11,14-eicosa + H2O -> pmet_HMR_3740  (endoplasmic reticulum)
   Genes: LIPA or CEL

1858. (arm)
   cholesterol-ester-13,16-docosa + H2O -> pmet_HMR_3741  (endoplasmic reticulum)
   Genes: LIPA or CEL

1859. (arm)
   H2O + phytoceramide pool -> pmet_HMR_0716  (cytosol)
   Genes: ACER3 or ASAH1 or ACER2 or ASAH2

1860. (arm)
   ceramide pool + PC-LD pool -> pmet_HMR_0735  (Golgi apparatus)
   Genes: SGMS2 or SGMS1

1861. (arm)
   ATP + sphinganine -> pmet_HMR_0744  (cytosol)
   Genes: SPHK2 or DBP or SPHK1

1862. (arm)
   H2O + sphinganine-1-phosphate -> pmet_HMR_0746  (cytosol)
   Genes: PLPP1 or LPIN2 or LPIN3 or LPIN1 or PLPP3

1863. (arm)
   acyl-CoA-LD-SM pool + sphinganine -> pmet_HMR_0750  (cytosol)
   Genes: CERS4 or CERS5 or CERS2 or CERS6 or CERS1

1864. (arm)
   dihydroceramide pool + H2O -> pmet_HMR_0753  (cytosol)
   Genes: ACER3 or ASAH1 or ACER2 or ASAH2

1865. (arm)
   ceramide pool + CoA -> pmet_HMR_0758  (cytosol)
   Genes: CERS4 or CERS5 or CERS2 or CERS6 or CERS1

1866. (arm)
   glucosylceramide pool + H2O -> pmet_HMR_0762  (cytosol)
   Genes: GBA2 or GBA

1867. (arm)
   glucosylceramide pool + UDP-galactose -> pmet_HMR_0765  (endoplasmic reticulum)
   Genes: GLT8D1 or B4GALT7 or PIGV or PIGB or POMGNT1 or B4GALT1 or UGGT2 or B4GALT2 or B4GALT6 or PIGZ or B4GALT4 or STT3A or UGGT1 or B4GALNT3 or PIGM or OGT or B4GALT5 or B4GALT3 or B3GALNT2 or POGLUT1 or STT3B or B3GNT2 or FUT10 or B3GNTL1 or B3GNTL1 [B3GNT8] or B3GNT3 or B4GALNT4 or B3GLCT or FUT11 or B3GNT9

1868. (arm)
   ceramide-1P pool + H2O -> pmet_HMR_0767  (cytosol)
   Genes: PLPP1 or LPIN2 or PLPPR2 or LPIN3 or LPIN1 or PLPP5 or PLPP3

1869. (arm)
   ATP + sphingosine -> pmet_HMR_0773  (cytosol)
   Genes: SPHK2 or DBP or SPHK1

1870. (arm)
   H2O + sphingosine-1-phosphate -> pmet_HMR_0775  (cytosol)
   Genes: PLPP1 or LPIN2 or LPIN3 or LPIN1 or PLPP3

1871. (arm)
   CMP-N-acetylneuraminate + galactosylgloboside -> pmet_HMR_8155  (Golgi apparatus)
   Genes: ST3GAL1 or ST3GAL4 or ST3GAL2

1872. (arm)
   CMP-N-acetylneuraminate + GA1 -> pmet_HMR_8167  (Golgi apparatus)
   Genes: ST3GAL1 or ST3GAL4 or ST3GAL2

1873. (arm)
   CMP-N-acetylneuraminate + GM1b -> pmet_HMR_8168  (Golgi apparatus)
   Genes: ST6GALNAC4 or ST6GALNAC6

1874. (arm)
   CMP-N-acetylneuraminate + GM1 -> pmet_HMR_8188  (Golgi apparatus)
   Genes: ST3GAL1 or ST3GAL4 or ST3GAL2

1875. (arm)
   CMP-N-acetylneuraminate + GD1b -> pmet_HMR_8189  (Golgi apparatus)
   Genes: ST3GAL1 or ST3GAL4 or ST3GAL2

1876. (arm)
   H2O + sphingosylphosphorylcholine -> pmet_HMR_8246  (cytosol)
   Genes: SMPD2 or SMPD4 or SMPD1

1877. (arm)
   glyceraldehyde + H+ + NADPH -> pmet_HMR_0453  (cytosol)
   Genes: AKR1B1 or AKR1A1 or ADH6 or ADH5 or AKR1B10 or ADH4

1878. (arm)
   glyceraldehyde + H2O + NAD+ -> pmet_HMR_0456  (cytosol)
   Genes: ALDH3A2 or ALDH2 or ALDH1B1 or ALDH9A1 or ALDH7A1

1879. (arm)
   glycerol + NADP+ -> pmet_HMR_0458  (mitochondria)
   Genes: AKR1B1 or AKR1A1 or ADH6 or ADH5 or AKR1B10 or ADH4

1880. (arm)
   glyceraldehyde + H2O + NAD+ -> pmet_HMR_0459  (mitochondria)
   Genes: ALDH3A2 or ALDH2 or ALDH1B1 or ALDH9A1 or ALDH7A1

1881. (arm)
   lauroyl-CoA + sn-glycerol-3-phosphate -> pmet_HMR_0486  (cytosol)
   Genes: GPAM or GPAT3 or GPAT4

1882. (arm)
   sn-glycerol-3-phosphate + tridecanoyl-CoA -> pmet_HMR_0487  (cytosol)
   Genes: GPAM or GPAT3 or GPAT4

1883. (arm)
   myristoyl-CoA + sn-glycerol-3-phosphate -> pmet_HMR_0488  (cytosol)
   Genes: GPAM or GPAT3 or GPAT4

1884. (arm)
   (9E)-tetradecenoyl-CoA + sn-glycerol-3-phosphate -> pmet_HMR_0489  (cytosol)
   Genes: GPAM or GPAT3 or GPAT4

1885. (arm)
   (7Z)-tetradecenoyl-CoA + sn-glycerol-3-phosphate -> pmet_HMR_0490  (cytosol)
   Genes: GPAM or GPAT3 or GPAT4

1886. (arm)
   5-tetradecenoyl-CoA + sn-glycerol-3-phosphate -> pmet_HMR_0491  (cytosol)
   Genes: GPAM or GPAT3 or GPAT4

1887. (arm)
   pentadecanoyl-CoA + sn-glycerol-3-phosphate -> pmet_HMR_0492  (cytosol)
   Genes: GPAM or GPAT3 or GPAT4

1888. (arm)
   palmitoyl-CoA + sn-glycerol-3-phosphate -> pmet_HMR_0493  (cytosol)
   Genes: GPAM or GPAT3 or GPAT4

1889. (arm)
   palmitoleoyl-CoA + sn-glycerol-3-phosphate -> pmet_HMR_0494  (cytosol)
   Genes: GPAM or GPAT3 or GPAT4

1890. (arm)
   7-hexadecenoyl-CoA + sn-glycerol-3-phosphate -> pmet_HMR_0495  (cytosol)
   Genes: GPAM or GPAT3 or GPAT4

1891. (arm)
   heptadecanoyl-CoA + sn-glycerol-3-phosphate -> pmet_HMR_0496  (cytosol)
   Genes: GPAM or GPAT3 or GPAT4

1892. (arm)
   (10Z)-heptadecenoyl-CoA + sn-glycerol-3-phosphate -> pmet_HMR_0497  (cytosol)
   Genes: GPAM or GPAT3 or GPAT4

1893. (arm)
   9-heptadecenoyl-CoA + sn-glycerol-3-phosphate -> pmet_HMR_0498  (cytosol)
   Genes: GPAM or GPAT3 or GPAT4

1894. (arm)
   sn-glycerol-3-phosphate + stearoyl-CoA -> pmet_HMR_0499  (cytosol)
   Genes: GPAM or GPAT3 or GPAT4

1895. (arm)
   (13Z)-octadecenoyl-CoA + sn-glycerol-3-phosphate -> pmet_HMR_0500  (cytosol)
   Genes: GPAM or GPAT3 or GPAT4

1896. (arm)
   cis-vaccenoyl-CoA + sn-glycerol-3-phosphate -> pmet_HMR_0501  (cytosol)
   Genes: GPAM or GPAT3 or GPAT4

1897. (arm)
   oleoyl-CoA + sn-glycerol-3-phosphate -> pmet_HMR_0502  (cytosol)
   Genes: GPAM or GPAT3 or GPAT4

1898. (arm)
   (9E)-octadecenoyl-CoA + sn-glycerol-3-phosphate -> pmet_HMR_0503  (cytosol)
   Genes: GPAM or GPAT3 or GPAT4

1899. (arm)
   (7Z)-octadecenoyl-CoA + sn-glycerol-3-phosphate -> pmet_HMR_0504  (cytosol)
   Genes: GPAM or GPAT3 or GPAT4

1900. (arm)
   (6Z,9Z)-octadecadienoyl-CoA + sn-glycerol-3-phosphate -> pmet_HMR_0505  (cytosol)
   Genes: GPAM or GPAT3 or GPAT4

1901. (arm)
   nonadecanoyl-CoA + sn-glycerol-3-phosphate -> pmet_HMR_0506  (cytosol)
   Genes: GPAM or GPAT3 or GPAT4

1902. (arm)
   eicosanoyl-CoA + sn-glycerol-3-phosphate -> pmet_HMR_0507  (cytosol)
   Genes: GPAM or GPAT3 or GPAT4

1903. (arm)
   (13Z)-eicosenoyl-CoA + sn-glycerol-3-phosphate -> pmet_HMR_0508  (cytosol)
   Genes: GPAM or GPAT3 or GPAT4

1904. (arm)
   (11Z)-eicosenoyl-CoA + sn-glycerol-3-phosphate -> pmet_HMR_0509  (cytosol)
   Genes: GPAM or GPAT3 or GPAT4

1905. (arm)
   9-eicosenoyl-CoA + sn-glycerol-3-phosphate -> pmet_HMR_0510  (cytosol)
   Genes: GPAM or GPAT3 or GPAT4

1906. (arm)
   (8Z,11Z)-eicosadienoyl-CoA + sn-glycerol-3-phosphate -> pmet_HMR_0511  (cytosol)
   Genes: GPAM or GPAT3 or GPAT4

1907. (arm)
   (5Z,8Z,11Z)-eicosatrienoyl-CoA + sn-glycerol-3-phosphate -> pmet_HMR_0512  (cytosol)
   Genes: GPAM or GPAT3 or GPAT4

1908. (arm)
   heneicosanoyl-CoA + sn-glycerol-3-phosphate -> pmet_HMR_0513  (cytosol)
   Genes: GPAM or GPAT3 or GPAT4

1909. (arm)
   docosanoyl-CoA + sn-glycerol-3-phosphate -> pmet_HMR_0514  (cytosol)
   Genes: GPAM or GPAT3 or GPAT4

1910. (arm)
   (13Z)-docosenoyl-CoA + sn-glycerol-3-phosphate -> pmet_HMR_0515  (cytosol)
   Genes: GPAM or GPAT3 or GPAT4

1911. (arm)
   (11Z)-docosenoyl-CoA + sn-glycerol-3-phosphate -> pmet_HMR_0516  (cytosol)
   Genes: GPAM or GPAT3 or GPAT4

1912. (arm)
   sn-glycerol-3-phosphate + tricosanoyl-CoA -> pmet_HMR_0517  (cytosol)
   Genes: GPAM or GPAT3 or GPAT4

1913. (arm)
   sn-glycerol-3-phosphate + tetracosanoyl-CoA -> pmet_HMR_0518  (cytosol)
   Genes: GPAM or GPAT3 or GPAT4

1914. (arm)
   (15Z)-tetracosenoyl-CoA + sn-glycerol-3-phosphate -> pmet_HMR_0519  (cytosol)
   Genes: GPAM or GPAT3 or GPAT4

1915. (arm)
   hexacosanoyl-CoA + sn-glycerol-3-phosphate -> pmet_HMR_0520  (cytosol)
   Genes: GPAM or GPAT3 or GPAT4

1916. (arm)
   hexacosenoyl-CoA + sn-glycerol-3-phosphate -> pmet_HMR_0521  (cytosol)
   Genes: GPAM or GPAT3 or GPAT4

1917. (arm)
   linolenoyl-CoA + sn-glycerol-3-phosphate -> pmet_HMR_0522  (cytosol)
   Genes: GPAM or GPAT3 or GPAT4

1918. (arm)
   (6Z,9Z,12Z,15Z)-octadecatetraenoyl-CoA + sn-glycerol-3-phosphate -> pmet_HMR_0523  (cytosol)
   Genes: GPAM or GPAT3 or GPAT4

1919. (arm)
   (8Z,11Z,14Z,17Z)-eicosatetraenoyl-CoA + sn-glycerol-3-phosphate -> pmet_HMR_0524  (cytosol)
   Genes: GPAM or GPAT3 or GPAT4

1920. (arm)
   (5Z,8Z,11Z,14Z,17Z)-eicosapentaenoyl-CoA + sn-glycerol-3-phosphate -> pmet_HMR_0525  (cytosol)
   Genes: GPAM or GPAT3 or GPAT4

1921. (arm)
   (7Z,10Z,13Z,16Z,19Z)-docosapentaenoyl-CoA + sn-glycerol-3-phosphate -> pmet_HMR_0526  (cytosol)
   Genes: GPAM or GPAT3 or GPAT4

1922. (arm)
   (9Z,12Z,15Z,18Z,21Z)-tetracosapentaenoyl-CoA + sn-glycerol-3-phosphate -> pmet_HMR_0527  (cytosol)
   Genes: GPAM or GPAT3 or GPAT4

1923. (arm)
   (6Z,9Z,12Z,15Z,18Z,21Z)-tetracosahexaenoyl-CoA + sn-glycerol-3-phosphate -> pmet_HMR_0528  (cytosol)
   Genes: GPAM or GPAT3 or GPAT4

1924. (arm)
   (4Z,7Z,10Z,13Z,16Z,19Z)-docosahexaenoyl-CoA + sn-glycerol-3-phosphate -> pmet_HMR_0529  (cytosol)
   Genes: GPAM or GPAT3 or GPAT4

1925. (arm)
   (11Z,14Z,17Z)-eicosatrienoyl-CoA + sn-glycerol-3-phosphate -> pmet_HMR_0530  (cytosol)
   Genes: GPAM or GPAT3 or GPAT4

1926. (arm)
   13,16,19-docosatrienoyl-CoA + sn-glycerol-3-phosphate -> pmet_HMR_0531  (cytosol)
   Genes: GPAM or GPAT3 or GPAT4

1927. (arm)
   10,13,16,19-docosatetraenoyl-CoA + sn-glycerol-3-phosphate -> pmet_HMR_0532  (cytosol)
   Genes: GPAM or GPAT3 or GPAT4

1928. (arm)
   12,15,18,21-tetracosatetraenoyl-CoA + sn-glycerol-3-phosphate -> pmet_HMR_0533  (cytosol)
   Genes: GPAM or GPAT3 or GPAT4

1929. (arm)
   linoleoyl-CoA + sn-glycerol-3-phosphate -> pmet_HMR_0534  (cytosol)
   Genes: GPAM or GPAT3 or GPAT4

1930. (arm)
   gamma-linolenoyl-CoA + sn-glycerol-3-phosphate -> pmet_HMR_0535  (cytosol)
   Genes: GPAM or GPAT3 or GPAT4

1931. (arm)
   dihomo-gamma-linolenoyl-CoA + sn-glycerol-3-phosphate -> pmet_HMR_0536  (cytosol)
   Genes: GPAM or GPAT3 or GPAT4

1932. (arm)
   arachidonyl-CoA + sn-glycerol-3-phosphate -> pmet_HMR_0537  (cytosol)
   Genes: GPAM or GPAT3 or GPAT4

1933. (arm)
   (7Z,10Z,13Z,16Z)-docosatetraenoyl-CoA + sn-glycerol-3-phosphate -> pmet_HMR_0538  (cytosol)
   Genes: GPAM or GPAT3 or GPAT4

1934. (arm)
   (9Z,12Z,15Z,18Z)-tetracosatetraenoyl-CoA + sn-glycerol-3-phosphate -> pmet_HMR_0539  (cytosol)
   Genes: GPAM or GPAT3 or GPAT4

1935. (arm)
   (6Z,9Z,12Z,15Z,18Z)-tetracosapentaenoyl-CoA + sn-glycerol-3-phosphate -> pmet_HMR_0540  (cytosol)
   Genes: GPAM or GPAT3 or GPAT4

1936. (arm)
   (4Z,7Z,10Z,13Z,16Z)-docosapentaenoyl-CoA + sn-glycerol-3-phosphate -> pmet_HMR_0541  (cytosol)
   Genes: GPAM or GPAT3 or GPAT4

1937. (arm)
   (11Z,14Z)-eicosadienoyl-CoA + sn-glycerol-3-phosphate -> pmet_HMR_0542  (cytosol)
   Genes: GPAM or GPAT3 or GPAT4

1938. (arm)
   (13Z,16Z)-docosadienoyl-CoA + sn-glycerol-3-phosphate -> pmet_HMR_0543  (cytosol)
   Genes: GPAM or GPAT3 or GPAT4

1939. (arm)
   10,13,16-docosatrienoyl-CoA + sn-glycerol-3-phosphate -> pmet_HMR_0544  (cytosol)
   Genes: GPAM or GPAT3 or GPAT4

1940. (arm)
   1-acylglycerol-3P-LD-TG1 pool + acyl-CoA-LD-TG2 pool -> pmet_HMR_0588  (cytosol)
   Genes: ABHD5 or AGPAT5 or AGPAT3 or AGPAT2 or LCLAT1 or AGPAT1

1941. (arm)
   H2O + phosphatidate-LD-TAG pool -> pmet_HMR_0596  (cytosol)
   Genes: PLPP1 or LPIN2 or PLPPR2 or LPIN3 or LPIN1 or PLPP5 or PLPP3

1942. (arm)
   H2O + PC-LD pool -> pmet_HMR_5254  (lysosome)
   Genes: PLA2G4C or PLA2G12A or PLA2G12B or JMJD7-PLA2G4B or PLA2G1B or PLA2G16 or PLA2G6 or PLA2G2A

1943. (arm)
   1-alkyl-2-acylglycerol + CDP-ethanolamine -> pmet_HMR_7599  (cytosol)
   Genes: CEPT1 or SELENOI

1944. (arm)
   ATP + glycerol -> pmet_HMR_0448  (mitochondria)
   Genes: GK5 or GK

1945. (arm)
   ATP + glycerol -> pmet_HMR_0450  (cytosol)
   Genes: GK5 or GK

1946. (arm)
   1,2-diacylglycerol-bile-PC pool + CDP-choline + H+ -> pmet_HMR_0468  (cytosol)
   Genes: CHPT1 or CEPT1

1947. (arm)
   DHAP + H+ + NADH -> pmet_HMR_0479  (cytosol)
   Genes: GPD1L or GPD1

1948. (arm)
   DHAP + H+ + NADH -> pmet_HMR_0481  (peroxisome)
   Genes: GPD1L or GPD1

1949. (arm)
   acyl-CoA-CL pool + sn-glycerol-3-phosphate -> pmet_HMR_0579  (mitochondria)
   Genes: GPAM or GPAT3 or GPAT4

1950. (arm)
   1-acylglycerol-3P-CL pool + acyl-CoA-CL pool -> pmet_HMR_0580  (mitochondria)
   Genes: ABHD5 or AGPAT5 or AGPAT3 or AGPAT2 or LCLAT1 or AGPAT1

1951. (arm)
   CTP + phosphatidate-CL pool -> pmet_HMR_0581  (mitochondria)
   Genes: GIGYF1 [CDS2] or CHEK2 [CDS1]

1952. (arm)
   1-acylglycerol-3P-LD-PC pool + acyl-CoA-LD-PC pool -> pmet_HMR_0589  (cytosol)
   Genes: ABHD5 or AGPAT5 or AGPAT3 or AGPAT2 or LCLAT1 or AGPAT1

1953. (arm)
   1-acylglycerol-3P-LD-PE pool + acyl-CoA-LD-PE pool -> pmet_HMR_0590  (cytosol)
   Genes: ABHD5 or AGPAT5 or AGPAT3 or AGPAT2 or LCLAT1 or AGPAT1

1954. (arm)
   1-acylglycerol-3P-LD-PS pool + acyl-CoA-LD-PS pool -> pmet_HMR_0591  (cytosol)
   Genes: ABHD5 or AGPAT5 or AGPAT3 or AGPAT2 or LCLAT1 or AGPAT1

1955. (arm)
   1-acylglycerol-3P-LD-PI pool + acyl-CoA-LD-PI pool -> pmet_HMR_0592  (cytosol)
   Genes: ABHD5 or AGPAT5 or AGPAT3 or AGPAT2 or LCLAT1 or AGPAT1

1956. (arm)
   1-acylglycerol-3P-LD-SM pool + acyl-CoA-LD-SM pool -> pmet_HMR_0593  (cytosol)
   Genes: ABHD5 or AGPAT5 or AGPAT3 or AGPAT2 or LCLAT1 or AGPAT1

1957. (arm)
   1-acylglycerol-3P-bile-PC pool + acyl-CoA-bile-PC pool -> pmet_HMR_0594  (cytosol)
   Genes: ABHD5 or AGPAT5 or AGPAT3 or AGPAT2 or LCLAT1 or AGPAT1

1958. (arm)
   H2O + phosphatidate-LD-PC pool -> pmet_HMR_0597  (cytosol)
   Genes: PLPP1 or LPIN2 or PLPPR2 or LPIN3 or LPIN1 or PLPP5 or PLPP3

1959. (arm)
   H2O + phosphatidate-LD-PE pool -> pmet_HMR_0598  (cytosol)
   Genes: PLPP1 or LPIN2 or PLPPR2 or LPIN3 or LPIN1 or PLPP5 or PLPP3

1960. (arm)
   H2O + phosphatidate-LD-PS pool -> pmet_HMR_0599  (cytosol)
   Genes: PLPP1 or LPIN2 or PLPPR2 or LPIN3 or LPIN1 or PLPP5 or PLPP3

1961. (arm)
   H2O + phosphatidate-LD-PI pool -> pmet_HMR_0600  (cytosol)
   Genes: PLPP1 or LPIN2 or PLPPR2 or LPIN3 or LPIN1 or PLPP5 or PLPP3

1962. (arm)
   H2O + phosphatidate-LD-SM pool -> pmet_HMR_0601  (cytosol)
   Genes: PLPP1 or LPIN2 or PLPPR2 or LPIN3 or LPIN1 or PLPP5 or PLPP3

1963. (arm)
   H2O + phosphatidate-bile-PC pool -> pmet_HMR_0602  (cytosol)
   Genes: PLPP1 or LPIN2 or PLPPR2 or LPIN3 or LPIN1 or PLPP5 or PLPP3

1964. (arm)
   CDP-diacylglycerol-LD-PI pool + PPi -> pmet_HMR_0607  (cytosol)
   Genes: GIGYF1 [CDS2] or CHEK2 [CDS1]

1965. (arm)
   1,2-diacylglycerol-LD-PE pool + CDP-ethanolamine -> pmet_HMR_0614  (cytosol)
   Genes: CEPT1 or SELENOI

1966. (arm)
   1,2-diacylglycerol-LD-PS pool + CDP-ethanolamine -> pmet_HMR_0615  (cytosol)
   Genes: CEPT1 or SELENOI

1967. (arm)
   1,2-diacylglycerol-LD-PC pool + CDP-choline + H+ -> pmet_HMR_0625  (cytosol)
   Genes: CHPT1 or CEPT1

1968. (arm)
   ATP + choline -> pmet_HMR_0636  (cytosol)
   Genes: CHKB or CHKA

1969. (arm)
   CTP + phosphocholine -> pmet_HMR_0638  (cytosol)
   Genes: PCYT1B or PCYT1A

1970. (arm)
   ATP + ethanolamine -> pmet_HMR_0648  (cytosol)
   Genes: CHKB or CHKA or ETNK1 or ETNK2

1971. (arm)
   2-acetyl-1-alkyl-sn-glycero-3-phosphocholine + H2O -> pmet_HMR_7611  (cytosol)
   Genes: PAFAH1B1 or PAFAH1B3 or PAFAH2 or PAFAH1B2

1972. (arm)
   2-acetyl-1-alkyl-sn-glycero-3-phosphocholine + H2O -> pmet_HMR_8518  (cytosol)
   Genes: PAFAH1B1 or PAFAH1B3 or PAFAH2 or PAFAH1B2

1973. (arm)
   H2O + PC-LD pool -> pmet_HMR_8523  (Golgi apparatus)
   Genes: PLD1 or PLD3 or PLD2

1974. (arm)
   H2O + PC-LD pool -> pmet_HMR_8525  (endoplasmic reticulum)
   Genes: PLD1 or PLD3 or PLD2

1975. (arm)
   CMP-N-acetylneuraminate + GA1 -> pmet_HMR_0817  (cytosol)
   Genes: ST3GAL1 or ST3GAL4 or ST3GAL2

1976. (arm)
   GA1 + H2O -> pmet_HMR_0819  (cytosol)
   Genes: GLB1L or GLB1

1977. (arm)
   GA2 + H2O -> pmet_HMR_0821  (cytosol)
   Genes: HEXB or HEXDC or HEXA

1978. (arm)
   CMP-N-acetylneuraminate + GM1b -> pmet_HMR_0823  (cytosol)
   Genes: ST6GALNAC4 or ST6GALNAC6

1979. (arm)
   GM3 + H2O -> pmet_HMR_0825  (cytosol)
   Genes: NEU3 or NEU4 or NEU1

1980. (arm)
   GM2 + H2O -> pmet_HMR_0828  (cytosol)
   Genes: HEXB or HEXDC or HEXA

1981. (arm)
   GM1 + H2O -> pmet_HMR_0830  (cytosol)
   Genes: GLB1L or GLB1

1982. (arm)
   CMP-N-acetylneuraminate + GM1 -> pmet_HMR_0837  (cytosol)
   Genes: ST3GAL1 or ST3GAL4 or ST3GAL2

1983. (arm)
   GD1a + H2O -> pmet_HMR_0838  (cytosol)
   Genes: NEU3 or NEU4 or NEU1

1984. (arm)
   CMP-N-acetylneuraminate + GD1b -> pmet_HMR_0844  (cytosol)
   Genes: ST3GAL1 or ST3GAL4 or ST3GAL2

1985. (arm)
   GT1b + H2O -> pmet_HMR_0845  (cytosol)
   Genes: NEU3 or NEU4 or NEU1

1986. (arm)
   GQ1b + H2O -> pmet_HMR_0847  (cytosol)
   Genes: NEU3 or NEU4 or NEU1

1987. (arm)
   GM2 + H2O -> pmet_HMR_0850  (cytosol)
   Genes: NEU3 or NEU4 or NEU1

1988. (arm)
   CMP-N-acetylneuraminate + GD3 -> pmet_HMR_0855  (cytosol)
   Genes: ST8SIA5 or ST8SIA1

1989. (arm)
   globoside + H2O -> pmet_HMR_0807  (cytosol)
   Genes: HEXB or HEXDC or HEXA

1990. (arm)
   CMP-N-acetylneuraminate + galactosylgloboside -> pmet_HMR_0812  (cytosol)
   Genes: ST3GAL1 or ST3GAL4 or ST3GAL2

1991. (arm)
   lc3Cer + UDP-galactose -> pmet_HMR_0875  (cytosol)
   Genes: B4GALT1 or B4GALT2 or B4GALT4 or B4GALT3

1992. (arm)
   paragloboside + UDP-N-acetylglucosamine -> pmet_HMR_0889  (cytosol)
   Genes: B3GNT2 or B4GAT1 or B3GNT3

1993. (arm)
   nLc5Cer + UDP-galactose -> pmet_HMR_0890  (cytosol)
   Genes: B4GALT1 or B4GALT2 or B4GALT4 or B4GALT3

1994. (arm)
   nLc6Cer + UDP-N-acetylglucosamine -> pmet_HMR_0891  (cytosol)
   Genes: B3GNT2 or B4GAT1 or B3GNT3

1995. (arm)
   GDP-L-fucose + nLc6Cer -> pmet_HMR_0898  (cytosol)
   Genes: FUT1 or FUT2

1996. (arm)
   glucosylceramide pool + H2O -> pmet_HMR_0787  (lysosome)
   Genes: GBA or SAPCD1

1997. (arm)
   H2O + sulfatide -> pmet_HMR_0790  (lysosome)
   Genes: ARSD or ARSA or ARSE

1998. (arm)
   H2O + SM pool -> pmet_HMR_0797  (lysosome)
   Genes: SMPD2 or SMPD4 or SMPD1

1999. (arm)
   globotriaosylceramide + H2O -> pmet_HMR_0804  (lysosome)
   Genes: HEXB or HEXDC or HEXA

2000. (arm)
   globoside + H2O -> pmet_HMR_0808  (lysosome)
   Genes: HEXB or HEXDC or HEXA

2001. (arm)
   GM3 + H2O -> pmet_HMR_0826  (lysosome)
   Genes: NEU3 or NEU4 or NEU1

2002. (arm)
   GM2A-GM2 + H2O -> pmet_HMR_0836  (lysosome)
   Genes: HEXB or HEXDC or HEXA

2003. (arm)
   D-galactosyl-N-acylsphingosine + UDP-galactose -> pmet_HMR_0924  (cytosol)
   Genes: GLT8D1 or B4GALT7 or PIGV or PIGB or POMGNT1 or B4GALT1 or UGGT2 or B4GALT2 or B4GALT6 or PIGZ or B4GALT4 or STT3A or UGGT1 or B4GALNT3 or PIGM or OGT or B4GALT5 or B4GALT3 or B3GALNT2 or POGLUT1 or STT3B or B3GNT2 or FUT10 or B3GNTL1 or B3GNTL1 [B3GNT8] or B3GNT3 or B4GALNT4 or B3GLCT or FUT11 or B3GNT9

2004. (arm)
   D-galactosyl-N-acylsphingosine + UDP-galactose -> pmet_HMR_0925  (Golgi apparatus)
   Genes: GLT8D1 or B4GALT7 or PIGV or PIGB or POMGNT1 or B4GALT1 or UGGT2 or B4GALT2 or B4GALT6 or PIGZ or B4GALT4 or STT3A or UGGT1 or B4GALNT3 or PIGM or OGT or B4GALT5 or B4GALT3 or B3GALNT2 or POGLUT1 or STT3B or B3GNT2 or FUT10 or B3GNTL1 or B3GNTL1 [B3GNT8] or B3GNT3 or B4GALNT4 or B3GLCT or FUT11 or B3GNT9

2005. (arm)
   glucosylceramide pool + UDP-galactose -> pmet_HMR_0926  (cytosol)
   Genes: GLT8D1 or B4GALT7 or PIGV or PIGB or POMGNT1 or B4GALT1 or UGGT2 or B4GALT2 or B4GALT6 or PIGZ or B4GALT4 or STT3A or UGGT1 or B4GALNT3 or PIGM or OGT or B4GALT5 or B4GALT3 or B3GALNT2 or POGLUT1 or STT3B or B3GNT2 or FUT10 or B3GNTL1 or B3GNTL1 [B3GNT8] or B3GNT3 or B4GALNT4 or B3GLCT or FUT11 or B3GNT9

2006. (arm)
   PI pool + UDP-N-acetylglucosamine -> pmet_HMR_7185  (endoplasmic reticulum)
   Genes: PIGQ or PIGH or PIGC or PYURF or PIGA or PIGP

2007. (arm)
   dolichyl-phosphate-D-mannose + glucosaminyl-acylphosphatidylinositol -> pmet_HMR_8383  (endoplasmic reticulum)
   Genes: PIGM or PIGX

2008. (arm)
   m3gacpail heparan sulfate + PE-LD pool -> pmet_HMR_8393  (endoplasmic reticulum)
   Genes: PIGF or PIGO or PIGG

2009. (arm)
   em3gacpail heparan sulfate + PE-LD pool -> pmet_HMR_8395  (endoplasmic reticulum)
   Genes: PIGF or PIGG

2010. (arm)
   m2emgacpail heparan sulfate + PE-LD pool -> pmet_HMR_8396  (endoplasmic reticulum)
   Genes: PIGF or PIGO or PIGG

2011. (arm)
   em2emgacpail heparan sulfate + PE-LD pool -> pmet_HMR_8398  (endoplasmic reticulum)
   Genes: PIGF or PIGG

2012. (arm)
   m3emgacpail heparan sulfate + PE-LD pool -> pmet_HMR_8401  (endoplasmic reticulum)
   Genes: PIGF or PIGO or PIGG

2013. (arm)
   em2emgacpail heparan sulfate + glycophosphatidylinositol-(GPI)-anchored-protein-precursor -> pmet_HMR_8402  (endoplasmic reticulum)
   Genes: PIGS or PIGU or PIGT or PIGK or GPAA1

2014. (arm)
   glycophosphatidylinositol-(GPI)-anchored-protein-precursor + gpi heparan sulfate -> pmet_HMR_8404  (endoplasmic reticulum)
   Genes: PIGS or PIGU or PIGT or PIGK or GPAA1

2015. (arm)
   glycophosphatidylinositol-(GPI)-anchored-protein-precursor + m3gacpail heparan sulfate -> pmet_HMR_8406  (endoplasmic reticulum)
   Genes: PIGS or PIGU or PIGT or PIGK or GPAA1

2016. (arm)
   glycophosphatidylinositol-(GPI)-anchored-protein-precursor + mem2emgacpail heparan sulfate -> pmet_HMR_8407  (endoplasmic reticulum)
   Genes: PIGS or PIGU or PIGT or PIGK or GPAA1

2017. (arm)
   17alpha-hydroxyprogesterone + H+ + NADPH + O2 -> pmet_HMR_1985  (cytosol)
   Genes: CYP17A1 or BCO2

2018. (arm)
   prostaglandin H2 -> pmet_HMR_1312  (cytosol)
   Genes: PTGES3 or PTGES2

2019. (arm)
   H2O + prostaglandin A2 -> pmet_HMR_1321  (cytosol)
   Genes: RPP14 or SCARF2

2020. (arm)
   NADP+ + prostaglandin F2alpha -> pmet_HMR_1327  (cytosol)
   Genes: DHRS4 or CBR1 or AKR1C3

2021. (arm)
   GSH + prostaglandin J2 -> pmet_HMR_1367  (cytosol)
   Genes: MGST1 or GSTO2 or MGST2 or GSTZ1 or GSTM1 or GSTM3 or MGST3 or GSTO1 or GSTM4 or GSTA4 or ENSG00000184674 or AKR1C3 or GSTK1 or GSTM2 or GSTA1 or GSTA2

2022. (arm)
   GSH + prostaglandin A2 -> pmet_HMR_1370  (cytosol)
   Genes: MGST1 or GSTO2 or MGST2 or GSTZ1 or GSTM1 or GSTM3 or MGST3 or GSTO1 or GSTM4 or GSTA4 or ENSG00000184674 or GSTK1 or GSTM2 or GSTA1 or GSTA2

2023. (arm)
   delta-12-prostaglandin J2 + GSH -> pmet_HMR_1379  (cytosol)
   Genes: MGST1 or GSTO2 or MGST2 or GSTZ1 or GSTM1 or GSTM3 or MGST3 or GSTO1 or GSTM4 or GSTA4 or ENSG00000184674 or GSTK1 or GSTM2 or GSTA1 or GSTA2

2024. (arm)
   9-deoxy-delta12-PGD2 + GSH -> pmet_HMR_1384  (cytosol)
   Genes: MGST1 or GSTO2 or MGST2 or GSTZ1 or GSTM1 or GSTM3 or MGST3 or GSTO1 or GSTM4 or GSTA4 or ENSG00000184674 or GSTK1 or GSTM2 or GSTA1 or GSTA2

2025. (arm)
   prostaglandin E1 -> pmet_HMR_1394  (cytosol)
   Genes: PTGES3 or PTGES2

2026. (arm)
   H2O + prostaglandin A1 -> pmet_HMR_1395  (cytosol)
   Genes: RPP14 or SCARF2

2027. (arm)
   GSH + prostaglandin A1 -> pmet_HMR_1398  (cytosol)
   Genes: MGST1 or GSTO2 or MGST2 or GSTZ1 or GSTM1 or GSTM3 or MGST3 or GSTO1 or GSTM4 or GSTA4 or ENSG00000184674 or GSTK1 or GSTM2 or GSTA1 or GSTA2

2028. (arm)
   2 H+ + 2 NADPH + palmitoyl-CoA -> pmet_HMR_0703  (peroxisome)
   Genes: FAR2 or FAR1

2029. (arm)
   2-acyl-1-alkyl-sn-glycero-3-phosphate + H2O -> pmet_HMR_7598  (cytosol)
   Genes: PLPP1 or LPIN2 or PLPPR2 or LPIN3 or LPIN1 or PLPP5 or PLPP3

2030. (arm)
   1-alkyl-2-acylglycerol + CDP-choline -> pmet_HMR_7600  (cytosol)
   Genes: CHPT1 or CEPT1

2031. (arm)
   1-(1-alkenyl)-sn-glycero-3-phosphoethanolamine + acyl-CoA-LD-TG2 pool -> pmet_HMR_7602  (cytosol)
   Genes: LPCAT2 or LPCAT3 or LPCAT1 or LPCAT4

2032. (arm)
   1-alkenyl-2-acylglycerol + CDP-ethanolamine -> pmet_HMR_7604  (cytosol)
   Genes: CEPT1 or SELENOI

2033. (arm)
   1-organyl-2-lyso-sn-glycero-3-phosphocholine + acyl-CoA-LD-TG2 pool -> pmet_HMR_7614  (cytosol)
   Genes: LPCAT2 or LPCAT3 or LPCAT1 or LPCAT4

2034. (arm)
   activation-ppara -> pmet_HMR_0025  (nucleus)
   Genes: TRIB3 or SULT2A1 or HMGCS1 or SLC27A1 or GLIPR1 or RGL1 or TNFRSF21 or TIAM2 or PLIN2 or NPAS2 or TXNRD1

2035. (arm)
   activation-ppara -> pmet_HMR_0030  (cytosol)
   Genes: ABCB4 or FASN [FAS] or SREBF1 or SCD or PLTP or SULT2A1 or CBX1 or CPT1A or APOA5 or EHHADH or ACADM or APOA1 or SLC27A1 or ENSG00000132142 or FADS2 or CD36 or MTTP or PLIN2 or FADS1 or ACSL1 or CPT2 or APOA2 or ACOX1 or FABP1 or ABCA1 or PEX11A or SLC27A4 or GPD1 or FASN or PNPLA2 or DGAT1 or PDIA2

2036. (arm)
   3-beta-D-glucuronosyl-3-beta-D-galactosyl-4-beta-D-galactosyl-O-beta-D-xylosylprotein + UDP-N-acetyl-D-galactosamine -> pmet_HMR_7206  (Golgi apparatus)
   Genes: CSGALNACT1 or CSGALNACT2

2037. (arm)
   3-beta-D-glucuronosyl-3-beta-D-galactosyl-4-beta-D-galactosyl-O-beta-D-xylosylprotein + UDP-N-acetylglucosamine -> pmet_HMR_7207  (Golgi apparatus)
   Genes: EXTL3 or EXTL2

2038. (arm)
   heparan sulfate, precursor 1 + UDP-glucuronate -> pmet_HMR_7208  (Golgi apparatus)
   Genes: EXT2 or EXT1

2039. (arm)
   heparan sulfate, precursor 2 + UDP-N-acetylglucosamine -> pmet_HMR_7209  (Golgi apparatus)
   Genes: EXTL3 or EXT2 or EXT1

2040. (arm)
   heparan sulfate, precursor 3 + UDP-glucuronate -> pmet_HMR_7210  (Golgi apparatus)
   Genes: EXT2 or EXT1

2041. (arm)
   heparan sulfate, precursor 4 + UDP-N-acetylglucosamine -> pmet_HMR_7211  (Golgi apparatus)
   Genes: EXTL3 or EXT2 or EXT1

2042. (arm)
   heparan sulfate, precursor 5 + UDP-glucuronate -> pmet_HMR_7212  (Golgi apparatus)
   Genes: EXT2 or EXT1

2043. (arm)
   heparan sulfate, precursor 6 + UDP-N-acetylglucosamine -> pmet_HMR_7213  (Golgi apparatus)
   Genes: EXTL3 or EXT2 or EXT1

2044. (arm)
   heparan sulfate, precursor 7 + UDP-glucuronate -> pmet_HMR_7214  (Golgi apparatus)
   Genes: EXT2 or EXT1

2045. (arm)
   heparan sulfate, precursor 8 + UDP-N-acetylglucosamine -> pmet_HMR_7215  (Golgi apparatus)
   Genes: EXTL3 or EXT2 or EXT1

2046. (arm)
   4 H2O + heparan sulfate, precursor 9 + 4 PAPS -> pmet_HMR_7216  (Golgi apparatus)
   Genes: NDST1 or NDST2

2047. (arm)
   chondroitin sulfate precursor (GalNAc-GlcA-(Gal)2-Xyl-L-Ser (protein)) + 2 PAPS -> pmet_HMR_7491  (Golgi apparatus)
   Genes: CHST12 or CHST14 or CHST13

2048. (arm)
   chondroitin sulfate E (GalNAc4,6diS-GlcA), precursor 2 + UDP-glucuronate -> pmet_HMR_7493  (Golgi apparatus)
   Genes: CHPF2 or CHPF or CHSY1

2049. (arm)
   chondroitin sulfate E (GalNAc4,6diS-GlcA), precursor 3 + UDP-N-acetylglucosamine -> pmet_HMR_7494  (Golgi apparatus)
   Genes: CHPF or CHSY1 or CSGALNACT1 or CSGALNACT2

2050. (arm)
   chondroitin sulfate A (GalNAc4S-GlcA), B (IdoA2S-GalNAc4S), and E (GalNAc4,6diS-GlcA), precursor 1 + UDP-glucuronate -> pmet_HMR_7495  (Golgi apparatus)
   Genes: CHPF2 or CHPF or CHSY1

2051. (arm)
   chondroitin sulfate A (GalNAc4S-GlcA) and B (IdoA2S-GalNAc4S), precursor 2 + UDP-N-acetylglucosamine -> pmet_HMR_7496  (Golgi apparatus)
   Genes: CHPF or CHSY1 or CSGALNACT1 or CSGALNACT2

2052. (arm)
   chondroitin sulfate A (GalNAc4S-GlcA) and B (IdoA2S-GalNAc4S), precursor 3 + PAPS -> pmet_HMR_7498  (Golgi apparatus)
   Genes: CHST12 or CHST14 or CHST13

2053. (arm)
   chondroitin sulfate B (IdoA2S-GalNAc4S), precursor 4 + PAPS -> pmet_HMR_7509  (Golgi apparatus)
   Genes: CHST12 or CHST14 or CHST13

2054. (arm)
   chondroitin sulfate precursor (GalNAc-GlcA-(Gal)2-Xyl-L-Ser (protein)) + 2 PAPS -> pmet_HMR_7519  (Golgi apparatus)
   Genes: CHST3 or CHST7 or CHST15

2055. (arm)
   chondroitin sulfate C (GalNAc6S-GlcA) and D (GlcNAc6S-GlcA2S), precursor 1 + UDP-glucuronate -> pmet_HMR_7520  (Golgi apparatus)
   Genes: CHPF2 or CHPF or CHSY1

2056. (arm)
   chondroitin sulfate C (GalNAc6S-GlcA), precursor 2 + UDP-N-acetylglucosamine -> pmet_HMR_7521  (Golgi apparatus)
   Genes: CHPF or CHSY1 or CSGALNACT1 or CSGALNACT2

2057. (arm)
   chondroitin sulfate C (GalNAc6S-GlcA), precursor 3 + PAPS -> pmet_HMR_7522  (Golgi apparatus)
   Genes: CHST3 or CHST7 or CHST15

2058. (arm)
   chondroitin sulfate D (GlcNAc6S-GlcA2S) precursor 2 + UDP-glucuronate -> pmet_HMR_7535  (Golgi apparatus)
   Genes: CHPF2 or CHPF or CHSY1

2059. (arm)
   chondroitin sulfate D (GlcNAc6S-GlcA2S), precursor 3 + UDP-N-acetylglucosamine -> pmet_HMR_7536  (Golgi apparatus)
   Genes: CHPF or CHSY1 or CSGALNACT1 or CSGALNACT2

2060. (arm)
   chondroitin sulfate D (GlcNAc6S-GlcA2S), precursor 4 + PAPS -> pmet_HMR_7537  (Golgi apparatus)
   Genes: CHST3 or CHST7 or CHST15

2061. (arm)
   chondroitin sulfate E (GalNAc4,6diS-GlcA), precursor 4 + PAPS -> pmet_HMR_7551  (Golgi apparatus)
   Genes: CHST12 or CHST14 or CHST13

2062. (arm)
   chondroitin sulfate E (GalNAc4,6diS-GlcA), precursor 4 + PAPS -> pmet_HMR_7552  (Golgi apparatus)
   Genes: CHST3 or CHST7 or CHST15

2063. (arm)
   chondroitin sulfate A (GalNAc4S-GlcA), free chain + 2 H2O -> pmet_HMR_7503  (lysosome)
   Genes: HEXB or HYAL2 or HYAL1 or HEXDC or SPAM1 [HYAL3] or HEXA

2064. (arm)
   chondroitin sulfate A (GalNAc4S-GlcA), degradation product 1 + H2O -> pmet_HMR_7504  (lysosome)
   Genes: HEXB or HEXDC or HEXA